A KEGG organism pathway
Organism: Haemophilus influenzae PittEE (nontypeable) (Prokaryotes > Bacteria > other Gammaproteobacteria > Haemophilus)
Derived from the reference map by orthology, which does not show that the pathway is active here.

Reactions
* 1-Hydroxymethylnaphthalene => 1-Naphthaldehyde. 1-Hydroxymethylnaphthalene + NAD+ <=> 1-Naphthaldehyde + NADH + H+ (R06917, EC 1.1.1.1). Catalysed by S-(hydroxymethyl)glutathione dehydrogenase / alcohol dehydrogenase: CGSHiEE_02335.
* (2-Naphthyl)methanol => 2-Naphthaldehyde. (2-Naphthyl)methanol + NAD+ <=> 2-Naphthaldehyde + NADH + H+ (R06927, EC 1.1.1.1). Catalysed by S-(hydroxymethyl)glutathione dehydrogenase / alcohol dehydrogenase: CGSHiEE_02335.

This pathway is Naphthalene degradation - Haemophilus influenzae PittEE (nontypeable).
KEGG pathway hip00626
Class: Metabolism > Xenobiotics biodegradation and metabolism
